Lactobacillus hokkaidonensis LOOC260 (Tjmoutinho/Lactobacillus): Phenylalanine, tyrosine and tryptophan biosynthesis
Organism: Paucilactobacillus hokkaidonensis JCM 18461
17 reactions and 15 genes.
The model file names no subsystems; reactions are grouped by the subsystem or pathway that their identifiers have in BiGG, VMH, KEGG or MetaCyc, so a group may be only a fragment of its pathway.

- ATP + Shikimate <=> ADP + H+ + 3-phosphoshikimate in the cytosol. ATP:shikimate 3-phosphotransferase (EC 2.7.1.71), encoded by 1193095_._6_._peg_._1931.
- NADP + Shikimate <=> NADPH + H+ + 3-Dehydroshikimate in the cytosol. Shikimate:NADP+ 3-oxidoreductase (EC 1.1.1.25, 1.1.1.282), encoded by 1193095_._6_._peg_._1937.
- 5-O--1-Carboxyvinyl-3-phosphoshikimate => Phosphate + Chorismate in the cytosol. 5-O-(1-Carboxyvinyl)-3-phosphoshikimate phosphate-lyase (chorismate-forming) (EC 4.2.3.5), encoded by 1193095_._6_._peg_._1934.
- L-Glutamine + Chorismate => Pyruvate + L-Glutamate + H+ + Anthranilate in the cytosol. Chorismate pyruvate-lyase (amino-accepting) (EC 4.1.3.27), encoded by 1193095_._6_._peg_._2057.
- Anthranilate + PRPP => PPi + H+ + N-5-phosphoribosyl-anthranilate in the cytosol. N-(5-Phospho-D-ribosyl)anthranilate:pyrophosphate phosphoribosyl-transferase (EC 2.4.2.18), encoded by 1193095_._6_._peg_._2055.
- N-5-phosphoribosyl-anthranilate <=> 1-(2-carboxyphenylamino)-1-deoxyribulose 5-phosphate in the cytosol. N-(5-Phospho-beta-D-ribosyl)anthranilate ketol-isomerase (EC 5.3.1.24), encoded by 1193095_._6_._peg_._2053.
- H+ + 1-(2-carboxyphenylamino)-1-deoxyribulose 5-phosphate => H2O + CO2 + Indoleglycerol phosphate in the cytosol. 1-(2-Carboxyphenylamino)-1-deoxy-D-ribulose-5-phosphate carboxy-lyase(cyclizing) (EC 4.1.1.48), encoded by 1193095_._6_._peg_._2054.
- Indoleglycerol phosphate <=> Glyceraldehyde3-phosphate + indol in the cytosol. (1S,2R)-1-C-(indol-3-yl)glycerol 3-phosphate D-glyceraldehyde-3-phosphate-lyase (EC 4.1.2.8, 4.2.1.20), encoded by 1193095_._6_._peg_._2051 and 1193095_._6_._peg_._2052.
- L-Serine + indol => H2O + L-Tryptophan in the cytosol. L-serine hydro-lyase (adding indole; L-tryptophan-forming) (EC 4.2.1.122, 4.2.1.20), encoded by 1193095_._6_._peg_._2051 and 1193095_._6_._peg_._2052.
- NH3 + Chorismate => H2O + Pyruvate + H+ + Anthranilate in the cytosol. chorismate pyruvate-lyase (amino-accepting; anthranilate-forming) (EC 4.1.3.27), encoded by 1193095_._6_._peg_._2057.
- Oxaloacetate + Pretyrosine <=> L-Aspartate + Prephenate in the cytosol. L-arogenate:2-oxoglutarate aminotransferase (EC 2.6.1.57, 2.6.1.78), encoded by 1193095_._6_._peg_._1851 or 1193095_._6_._peg_._88.
- NAD + Prephenate => NADH + CO2 + p-hydroxyphenylpyruvate in the cytosol. Prephenate:NAD+ oxidoreductase(decarboxylating) (EC 1.3.1.12), encoded by 1193095_._6_._peg_._1932.
- NADP + Prephenate => NADPH + CO2 + p-hydroxyphenylpyruvate in the cytosol. Prephenate:NADP+ oxidoreductase(decarboxylating) (EC 1.3.1.13), encoded by 1193095_._6_._peg_._1932.
- H+ + Prephenate => H2O + CO2 + Phenylpyruvate in the cytosol. prephenate hydro-lyase (decarboxylating; phenylpyruvate-forming) (EC 4.2.1.51, 4.2.1.91), encoded by 1193095_._6_._peg_._1955.
- H+ + Pretyrosine => H2O + CO2 + L-Phenylalanine in the cytosol. L-arogenate hydro-lyase (decarboxylating; L-phenylalanine-forming) (EC 4.2.1.51, 4.2.1.91), encoded by 1193095_._6_._peg_._1955.
- H2O + Phosphoenolpyruvate + D-Erythrose4-phosphate => Phosphate + DAHP in the cytosol. Phosphoenolpyruvate:D-erythrose-4-phosphate C-(1-carboxyvinyl)transferase (phosphate hydrolysing, 2-carboxy-2-oxoethyl-forming) (EC 2.5.1.54, 4.1.2.15), encoded by 1193095_._6_._peg_._1936.
- DAHP => Phosphate + 5-Dehydroquinate in the cytosol. 2-Dehydro-3-deoxy-D-arabino-heptonate 7-phosphate phosphate-lyase (cyclyzing) (EC 4.2.3.4), encoded by 1193095_._6_._peg_._1935.